Cell Envelope Biosynthesis in an organism or community that the file does not name
Subsystem of draft (petemeng/metagenomics-best-practices), a genome-scale metabolic model of an organism or community that the file does not name. It holds 39 reactions and 22 genes.
The model file names no subsystems; reactions are grouped by the subsystem or pathway that their identifiers have in BiGG, VMH, KEGG or MetaCyc, so a group may be only a fragment of its pathway.

1. Acyl-[acyl-carrier-protein] synthetase  (n-C16:1) (AACPS4)
   Acyl carrier protein + ATP + Hexadecenoate (n-C16:1) -> AMP + Cis-hexadec-9-enoyl-[acyl-carrier protein] (n-C16:1) + Diphosphate  (cytosol)

2. D-alanine-D-alanine ligase (reversible) (ALAALAr), EC 6.3.2.4
   2 D-Alanine + ATP <-> ADP + D-Alanyl-D-alanine + H+ + Phosphate  (cytosol)
   Genes: SGB_016__k141_27877_67

3. UDP-N-acetylmuramoyl-L-alanyl-D-glutamyl-meso-2,6-diaminopimeloyl-D-alanyl-D-alanine synthetase (UGMDDS), EC 6.3.2.10
   D-Alanyl-D-alanine + ATP + UDP-N-acetylmuramoyl-L-alanyl-D-gamma-glutamyl-meso-2,6-diaminopimelate -> ADP + H+ + Phosphate + UDP-N-acetylmuramoyl-L-alanyl-D-glutamyl-meso-2,6-diaminopimeloyl-D-alanyl-D-alanine  (cytosol)
   Genes: SGB_016__k141_28921_66

4. Phospho-N-acetylmuramoyl-pentapeptide-transferase (meso-2,6-diaminopimelate) (PAPPT3), EC 2.7.8.13
   Undecaprenyl phosphate + UDP-N-acetylmuramoyl-L-alanyl-D-glutamyl-meso-2,6-diaminopimeloyl-D-alanyl-D-alanine -> Undecaprenyl-diphospho-N-acetylmuramoyl-L-alanyl-D-glutamyl-meso-2,6-diaminopimeloyl-D-alanyl-D-alanine + UMP  (cytosol)
   Genes: SGB_016__k141_28921_67

5. UDP-N-acetylglucosamine-N-acetylmuramyl-(pentapeptide)pyrophosphoryl-undecaprenol N-acetylglucosamine transferase (UAGPT3), EC 2.4.1.227
   UDP-N-acetyl-D-glucosamine + Undecaprenyl-diphospho-N-acetylmuramoyl-L-alanyl-D-glutamyl-meso-2,6-diaminopimeloyl-D-alanyl-D-alanine -> H+ + Undecaprenyl-diphospho-N-acetylmuramoyl-(N-acetylglucosamine)-L-ala-D-glu-meso-2,6-diaminopimeloyl-D-ala-D-ala + UDP  (cytosol)
   Genes: SGB_016__k141_28921_70 or SGB_016__k141_4872_14

6. Ethanolamine ammonia-lyase (ETHAAL), EC 4.3.1.7
   Ethanolamine -> Acetaldehyde + Ammonium  (cytosol)

7. Fatty-acid-CoA ligase (decanoate transport via vectoral Co-A coupling) (FACOAL100t2pp)
   ATP [cytosol] + CoA [cytosol] + Decanoate (n-C10:0) [periplasm] + H+ [periplasm] -> AMP [cytosol] + Decanoyl-CoA (n-C10:0CoA) [cytosol] + H+ [cytosol] + Diphosphate [cytosol]
   Genes: SGB_016__k141_28921_79

8. Fatty-acid-CoA thioesterase (decanoate) (FACOAE100), EC 3.1.2.2
   Decanoyl-CoA (n-C10:0CoA) + H2O -> CoA + Decanoate (n-C10:0) + H+  (cytosol)

9. Fatty-acid-CoA ligase (dodecanoate transport via vectoral Co-A coupling) (FACOAL120t2pp)
   ATP [cytosol] + CoA [cytosol] + Dodecanoate (n-C12:0) [periplasm] + H+ [periplasm] -> AMP [cytosol] + Dodecanoyl-CoA (n-C12:0CoA) [cytosol] + H+ [cytosol] + Diphosphate [cytosol]
   Genes: SGB_016__k141_28921_79

10. Fatty-acid-CoA thioesterase (dodecanoate) (FACOAE120), EC 3.1.2.2
   Dodecanoyl-CoA (n-C12:0CoA) + H2O -> CoA + Dodecanoate (n-C12:0) + H+  (cytosol)

11. Acyl-[acyl-carrier-protein] synthetase  (n-C12:0) (AACPS7), EC 6.2.1.
   Acyl carrier protein + ATP + Dodecanoate (n-C12:0) -> AMP + Dodecanoyl-ACP (n-C12:0ACP) + Diphosphate  (cytosol)

12. Fatty-acid-CoA ligase (tetradecanoate transport via vectoral Co-A coupling) (FACOAL140t2pp)
   ATP [cytosol] + CoA [cytosol] + H+ [periplasm] + Tetradecanoate (n-C14:0) [periplasm] -> AMP [cytosol] + H+ [cytosol] + Diphosphate [cytosol] + Tetradecanoyl-CoA (n-C14:0CoA) [cytosol]
   Genes: SGB_016__k141_28921_79

13. Fatty-acid-CoA thioesterase (tetradecanoate) (FACOAE140), EC 3.1.2.2
   H2O + Tetradecanoyl-CoA (n-C14:0CoA) -> CoA + H+ + Tetradecanoate (n-C14:0)  (cytosol)

14. Fatty-acid-CoA ligase (tetradecenoate transport via vectoral Co-A coupling) (FACOAL141t2pp)
   ATP [cytosol] + CoA [cytosol] + H+ [periplasm] + Tetradecenoate (n-C14:1) [periplasm] -> AMP [cytosol] + H+ [cytosol] + Diphosphate [cytosol] + Tetradecenoyl-CoA (n-C14:1CoA) [cytosol]
   Genes: SGB_016__k141_28921_79

15. Fatty-acid-CoA ligase (hexadecanoate transport via vectoral Co-A coupling) (FACOAL160t2pp)
   ATP [cytosol] + CoA [cytosol] + H+ [periplasm] + Hexadecanoate (n-C16:0) [periplasm] -> AMP [cytosol] + H+ [cytosol] + Palmitoyl-CoA (n-C16:0CoA) [cytosol] + Diphosphate [cytosol]
   Genes: SGB_016__k141_28921_79

16. Fatty-acid-CoA thioesterase (hexadecanoate) (FACOAE160), EC 3.1.2.2, 3.1.2.22
   H2O + Palmitoyl-CoA (n-C16:0CoA) -> CoA + H+ + Hexadecanoate (n-C16:0)  (cytosol)

17. Fatty-acid-CoA ligase (hexadecenoate transport via vectoral Co-A coupling) (FACOAL161t2pp)
   ATP [cytosol] + CoA [cytosol] + H+ [periplasm] + Hexadecenoate (n-C16:1) [periplasm] -> AMP [cytosol] + H+ [cytosol] + Hexadecenoyl-CoA (n-C16:1CoA) [cytosol] + Diphosphate [cytosol]
   Genes: SGB_016__k141_28921_79

18. Fatty-acid-CoA ligase (octadecanoate transport via vectoral Co-A coupling) (FACOAL180t2pp)
   ATP [cytosol] + CoA [cytosol] + H+ [periplasm] + Octadecanoate (n-C18:0) [periplasm] -> AMP [cytosol] + H+ [cytosol] + Diphosphate [cytosol] + Stearoyl-CoA (n-C18:0CoA) [cytosol]
   Genes: SGB_016__k141_28921_79

19. Fatty-acid-CoA thioesterase (octadecanoate) (FACOAE180), EC 3.1.2.2
   H2O + Stearoyl-CoA (n-C18:0CoA) -> CoA + H+ + Octadecanoate (n-C18:0)  (cytosol)

20. Fatty-acid-CoA ligase (octadecenoate transport via vectoral Co-A coupling) (FACOAL181t2pp)
   ATP [cytosol] + CoA [cytosol] + H+ [periplasm] + Octadecenoate (n-C18:1) [periplasm] -> AMP [cytosol] + H+ [cytosol] + Octadecenoyl-CoA (n-C18:1CoA) [cytosol] + Diphosphate [cytosol]
   Genes: SGB_016__k141_28921_79

21. Fatty-acid-CoA thioesterase (octadecenoate) (FACOAE181)
   H2O + Octadecenoyl-CoA (n-C18:1CoA) -> CoA + H+ + Octadecenoate (n-C18:1)  (cytosol)

22. Fatty-acid-CoA ligase (hexanoate transport via vectoral Co-A coupling) (FACOAL60t2pp)
   ATP [cytosol] + CoA [cytosol] + H+ [periplasm] + Hexanoate (n-C6:0) [periplasm] -> AMP [cytosol] + H+ [cytosol] + Hexanoyl-CoA (n-C6:0CoA) [cytosol] + Diphosphate [cytosol]
   Genes: SGB_016__k141_28921_79

23. Fatty-acid-CoA ligase (octanoate transport via vectoral Co-A coupling) (FACOAL80t2pp)
   ATP [cytosol] + CoA [cytosol] + H+ [periplasm] + Octanoate (n-C8:0) [periplasm] -> AMP [cytosol] + H+ [cytosol] + Octanoyl-CoA (n-C8:0CoA) [cytosol] + Diphosphate [cytosol]
   Genes: SGB_016__k141_28921_79

24. Fatty-acid-CoA thioesterase (octanoate) (FACOAE80)
   H2O + Octanoyl-CoA (n-C8:0CoA) -> CoA + H+ + Octanoate (n-C8:0)  (cytosol)

25. Glucosamine-1-phosphate N-acetyltransferase (G1PACT), EC 2.3.1.157, 2.3.1.4
   Acetyl-CoA + D-Glucosamine 1-phosphate -> N-Acetyl-D-glucosamine 1-phosphate + CoA + H+  (cytosol)
   Genes: SGB_016__k141_26337_22

26. UDP-N-acetylglucosamine diphosphorylase (UAGDP), EC 2.7.7.23
   N-Acetyl-D-glucosamine 1-phosphate + H+ + UTP -> Diphosphate + UDP-N-acetyl-D-glucosamine  (cytosol)
   Genes: SGB_016__k141_26337_22

27. UDP-N-acetylglucosamine 1-carboxyvinyltransferase (UAGCVT), EC 2.5.1.7
   Phosphoenolpyruvate + UDP-N-acetyl-D-glucosamine -> Phosphate + UDP-N-acetyl-3-O-(1-carboxyvinyl)-D-glucosamine  (cytosol)
   Genes: SGB_016__k141_21198_19 or SGB_016__k141_26337_17 or SGB_016__k141_28921_71

28. UDP-N-acetylenolpyruvoylglucosamine reductase (UAPGR), EC 1.3.1.98
   H+ + NADPH + UDP-N-acetyl-3-O-(1-carboxyvinyl)-D-glucosamine -> NADP+ + UDP-N-acetylmuramate  (cytosol)
   Genes: SGB_016__k141_12151_16

29. UDP-N-acetylmuramoyl-L-alanine synthetase (UAMAS), EC 6.3.2.8
   L-Alanine + ATP + UDP-N-acetylmuramate -> ADP + H+ + Phosphate + UDP-N-acetylmuramoyl-L-alanine  (cytosol)
   Genes: SGB_016__k141_12404_5

30. UDP-N-acetylmuramoyl-L-alanyl-D-glutamate synthetase (UAMAGS), EC 6.3.2.9
   ATP + D-Glutamate + UDP-N-acetylmuramoyl-L-alanine -> ADP + H+ + Phosphate + UDP-N-acetylmuramoyl-L-alanyl-D-glutamate  (cytosol)
   Genes: SGB_016__k141_28921_68

31. UDP-N-acetylmuramoyl-L-alanyl-D-glutamyl-meso-2,6-diaminopimelate synthetase (UAAGDS), EC 6.3.2.13
   Meso-2,6-Diaminoheptanedioate + ATP + UDP-N-acetylmuramoyl-L-alanyl-D-glutamate -> ADP + H+ + Phosphate + UDP-N-acetylmuramoyl-L-alanyl-D-gamma-glutamyl-meso-2,6-diaminopimelate  (cytosol)
   Genes: SGB_016__k141_28921_65

32. UTP-glucose-1-phosphate uridylyltransferase (irreversible) (GALUi), EC 2.7.7.64, 2.7.7.9
   D-Glucose 1-phosphate + H+ + UTP -> Diphosphate + UDPglucose  (cytosol)
   Genes: SGB_016__k141_13268_14

33. Glutamine-fructose-6-phosphate transaminase (GF6PTA), EC 2.6.1.16
   D-Fructose 6-phosphate + L-Glutamine -> D-Glucosamine 6-phosphate + L-Glutamate  (cytosol)
   Genes: SGB_016__k141_26337_7 or SGB_016__k141_54983_12

34. Phosphoglucosamine mutase (PGAMT), EC 5.4.2.10
   D-Glucosamine 1-phosphate <-> D-Glucosamine 6-phosphate  (cytosol)
   Genes: SGB_016__k141_54983_13

35. Glutamate racemase (GLUR), EC 5.1.1.3
   D-Glutamate <-> L-Glutamate  (cytosol)
   Genes: SGB_016__k141_27877_68

36. Undecaprenyl-diphosphatase (UDCPDP)
   H2O + Undecaprenyl diphosphate -> H+ + Phosphate + Undecaprenyl phosphate  (cytosol)
   Genes: SGB_016__k141_4872_53

37. Undecaprenyl-diphosphatase (periplasm) (UDCPDPex)
   H2O + Undecaprenyl diphosphate -> H+ + Phosphate + Undecaprenyl phosphate  (extracellular space)
   Genes: SGB_016__k141_4872_53

38. GDP-mannose phyrophosphatase (GDPMNP), EC 3.6.1.-, 3.6.1.21
   GDP-D-mannose + H2O -> GMP + 2 H+ + D-Mannose 1-phosphate  (cytosol)

39. Mannose-1-phosphate guanylyltransferase (GDP) (MAN1PT2), EC 2.7.7.22
   GDP + H+ + D-Mannose 1-phosphate -> GDP-D-mannose + Phosphate  (cytosol)
   Genes: SGB_016__k141_14549_122 or SGB_016__k141_9063_2